miBC2022_Adlercreutzia_aquisgranensis_DSM108611-draft (thh32/MiMiC2): UTP and CTP de novo biosynthesis
Organism: an organism or community that the file does not name
5 reactions and 3 genes.

- H+ + ATP + UMP ⇌ ADP + UDP in the cytosol. ATP:UMP phosphotransferase (EC 2.7.4.22, 2.7.4.14, 2.7.4.5), encoded by NODE_2_length_231501_cov_405.541759_127753_128451.
- H+ + ATP + CMP → ADP + CDP in the cytosol. ATP:CMP phosphotransferase (EC 2.7.4.22, 2.7.4.14, 2.7.4.5), encoded by NODE_2_length_231501_cov_405.541759_127753_128451 or NODE_4_length_210001_cov_364.168847_81325_82641.
- ATP + NH3 + UTP → 2 H+ + ADP + Phosphate + CTP in the cytosol. UTP:ammonia ligase(ADP-forming) (EC 6.3.4.2), encoded by NODE_7_length_156666_cov_373.657805_146027_147673.
- H2O + ATP + L-Glutamine + UTP → 2 H+ + ADP + Phosphate + L-Glutamate + CTP in the cytosol. UTP:L-glutamine amido-ligase (ADP-forming) (EC 6.3.4.2), encoded by NODE_7_length_156666_cov_373.657805_146027_147673.
- H+ + ATP + dCMP ⇌ ADP + dCDP in the cytosol. ATP:dCMP phosphotransferase (EC 2.7.4.22, 2.7.4.14, 2.7.4.5), encoded by NODE_2_length_231501_cov_405.541759_127753_128451 or NODE_4_length_210001_cov_364.168847_81325_82641.

Genes: NODE_2_length_231501_cov_405.541759_127753_128451, NODE_4_length_210001_cov_364.168847_81325_82641, NODE_7_length_156666_cov_373.657805_146027_147673